SRR9206035.asm1 (Gibbons-Lab/2021_microbiome_course_data): Glycine, serine and threonine metabolism
Organism: an organism or community that the file does not name
7 reactions and 9 genes.
The model file names no subsystems; reactions are grouped by the subsystem or pathway that their identifiers have in BiGG, VMH, KEGG or MetaCyc, so a group may be only a fragment of its pathway.

1. CHOLD3
   Choline + NADP+ => Betaine aldehyde + H+ + NADPH  (cytosol)
   Genes: k141_22_87 or k141_32_213

2. Betaine-aldehyde dehydrogenase, EC 1.2.1.8
   Betaine aldehyde + H2O + NAD+ => Glycine betaine + 2 H+ + NADH  (cytosol)
   Rhea 15305, 15306; KEGG R02565; MetaNetX MNXR96237

3. Glycine-cleavage complex, EC 1.4.4.2
   Glycine + H+ + Lipoylprotein S2X => S Aminomethyldihydrolipoylprotein CH6NS2X + CO2  (cytosol)
   Genes: k141_25_196 or (k141_22_208 and k141_25_196) or (k141_25_196 and k141_25_257) or (k141_25_196 and k141_25_257 and k141_62_171)
   KEGG R03425; MetaNetX MNXR100067

4. 2-Oxobutanoate dehydrogenase, cytosolic
   2-Oxobutanoate + CoA + NAD+ => CO2 + NADH + Propanoyl-CoA  (cytosol)
   Genes: k141_33_38 or k141_62_171
   Rhea 33223, 33224; MetaNetX MNXR102133

5. SERDA
   L-Serine => 2-aminoprop-2-enoate + H2O + H+  (cytosol)
   Genes: k141_22_159

6. APDH
   2-aminoprop-2-enoate + H2O + H+ => Ammonium + Pyruvate  (cytosol)

7. Serine racemase, EC 5.1.1.10, 5.1.1.18
   L-Serine <=> D-Serine  (cytosol)
   Genes: k141_65_40
   Rhea 10980, 10981; KEGG R00589; MetaNetX MNXR104348

Genes: k141_22_87, k141_32_213, k141_25_196, k141_22_208, k141_25_257, k141_62_171, k141_33_38, k141_22_159, k141_65_40